Teichoic acid biosynthesis - Mesorhizobium sp. M9A.F.Ca.ET.002.03.1.2
KEGG pathway mesm00552
Organism: Mesorhizobium sp. M9A.F.Ca.ET.002.03.1.2 (Prokaryotes > Bacteria > Alphaproteobacteria > Mesorhizobium)
Derived from the reference map by orthology, which does not show that the pathway is active here.
Class: Metabolism > Glycan biosynthesis and metabolism

Teichoic acids (TAs) are a class of cell surface glycopolymers found in the cell wall of Gram-positive bacteria. They are anionic polymers consisting of glycerol phosphate (GroP) or ribitol phosphate (RboP) repeat units linked by phosphodiester bonds. There are two types of teichoic acids: wall teichoic acid (WTA), which is attached to peptidoglycan by a disaccharide linkage unit, and lipoteichoic acid (LTA), which is attached to the plasma membrane by the Glc-DAG anchor. The repat units of both WTA and LTA may further be modified by glycosyl residues and/or D-alanine esters, generating structural variations.

Reactions
- di-trans,poly-cis-Undecaprenyl diphosphate => di-trans,poly-cis-Undecaprenyl phosphate. di-trans,poly-cis-Undecaprenyl diphosphate + H2O <=> di-trans,poly-cis-Undecaprenyl phosphate + Orthophosphate (R05627, EC 3.6.1.27). Catalysed by undecaprenyl-diphosphatase: EJ066_07400.
- N-Acetyl-alpha-D-glucosaminyl-diphospho-ditrans,octacis-undecaprenol + UDP-N-acetyl-D-mannosamine => N-Acetyl-beta-D-mannosaminyl-(1->4)-N-acetyl-alpha-D-glucosaminyl-diphospho-ditrans,octacis-undecaprenol. UDP-N-acetyl-D-mannosamine + N-Acetyl-alpha-D-glucosaminyl-diphospho-ditrans,octacis-undecaprenol <=> N-Acetyl-beta-D-mannosaminyl-(1->4)-N-acetyl-alpha-D-glucosaminyl-diphospho-ditrans,octacis-undecaprenol + UDP (R06129, EC 2.4.1.187). Catalysed by N-acetylglucosaminyldiphosphoundecaprenol N-acetyl-beta-D-mannosaminyltransferase: EJ066_29480.
- UDP-D-glucose + 1,2-Diacyl-sn-glycerol => alpha-Glc-DAG. UDP-D-glucose + 1,2-Diacyl-sn-glycerol <=> UDP + alpha-Glc-DAG (R12902, EC 2.4.1.337). Catalysed by 1,2-diacylglycerol 3-alpha-glucosyltransferase: EJ066_17015.
